Transport, Outer Membrane in an organism or community that the file does not name
Subsystem of NT5020 (franciscozorrilla/melanie_screen_GEMs), a genome-scale metabolic model of an organism or community that the file does not name. It holds 21 reactions and 9 genes.
The model file names no subsystems; reactions are grouped by the subsystem or pathway that their identifiers have in BiGG, VMH, KEGG or MetaCyc, so a group may be only a fragment of its pathway.

reaction | equation | compartment | EC | gene rule | PMID
2-oxobutanoate transport via diffusion (extracellular to periplasm) | 2-Oxobutanoate [extracellular space] ⇌ 2-Oxobutanoate [periplasm] | several | - | NC_014370_1_270 or NC_014371_1_972 | -
3-methylbutanoic acid transport via diffusion (extracellular to periplasm) | 3-Methylbutanoic acid [extracellular space] ⇌ 3-Methylbutanoic acid [periplasm] | several | - | NC_014370_1_270 or NC_014371_1_972 | -
Arsenate transporter (extracellular to periplasm) | Arsenate [extracellular space] ⇌ Arsenate [periplasm] | several | - | NC_014370_1_270 or NC_014371_1_972 | -
Chloramphenicol transport via TolC system | Chloramphenicol [periplasm] + H+ [periplasm] → H+ [cytosol] + Chloramphenicol [extracellular space] | several | - | NC_014370_1_484 or NC_014371_1_727 or (NC_014370_1_484 and NC_014371_1_727) | -
Cromate transport via diffusion (extracellular to periplasm) | Chromate [extracellular space] ⇌ Chromate [periplasm] | several | - | NC_014370_1_270 or NC_014371_1_972 | -
Doxorubicin transport via TolC system | Doxorubicin [periplasm] + H+ [periplasm] → H+ [cytosol] + Doxorubicin [extracellular space] | several | - | NC_014370_1_484 or NC_014371_1_727 or (NC_014370_1_484 and NC_014371_1_727) | -
Ferric-dicitrate transport via ton system (extracellular) | Fe(III)dicitrate [extracellular space] + H+ [periplasm] → H+ [cytosol] + Fe(III)dicitrate [periplasm] | several | - | NC_014370_1_379 | -
Fe-enterobactin transport via ton system (extracellular) | Fe-enterobactin [extracellular space] + H+ [periplasm] → H+ [cytosol] + Fe-enterobactin [periplasm] | several | - | NC_014370_1_404 or NC_014371_1_156 | -
Fusidic acid transport via TolC system | Fusidic acid [periplasm] + H+ [periplasm] → H+ [cytosol] + Fusidic acid [extracellular space] | several | - | NC_014370_1_484 or NC_014371_1_727 or (NC_014370_1_484 and NC_014371_1_727) | -
Guanine transport via diffusion (extracellular to periplasm) | Guanine [extracellular space] ⇌ Guanine [periplasm] | several | - | NC_014370_1_270 or NC_014371_1_972 | -
4-hydroxyphenylacetate transport via diffusion (extracellular to periplasm) | 4-Hydroxyphenylacetate [extracellular space] ⇌ 4-Hydroxyphenylacetate [periplasm] | several | - | NC_014371_1_217 | -
Minocycline transport via TolC system | H+ [periplasm] + Minocycline [periplasm] → H+ [cytosol] + Minocycline [extracellular space] | several | - | NC_014370_1_484 or NC_014371_1_727 or (NC_014370_1_484 and NC_014371_1_727) | -
Oxalate:Formate antiporter (extracellular to periplasm) | Oxalate [extracellular space] ⇌ Oxalate [periplasm] | several | - | NC_014370_1_270 or NC_014371_1_972 | -
Protoheme transport irreversible out via diffusion (periplasm to extracellular) | Protoheme [periplasm] → Protoheme [extracellular space] | several | - | - | -
Salmochelin S4 Fe III transport via ton system extracellular | H+ [periplasm] + Salmochelin-S4-Fe-III [extracellular space] → H+ [cytosol] + Salmochelin-S4-Fe-III [periplasm] | several | - | NC_014370_1_379 or NC_014370_1_404 or NC_014371_1_156 or (NC_014370_1_1315 and NC_014370_1_404) | -
Toluene  outer membrane porin transport | Toluene [extracellular space] ⇌ Toluene [periplasm] | several | - | NC_014370_1_270 or NC_014371_1_972 | -
Tetracycline transport via TolC system | H+ [periplasm] + Tetracycline [periplasm] → H+ [cytosol] + Tetracycline [extracellular space] | several | - | NC_014370_1_484 or NC_014371_1_727 or (NC_014370_1_484 and NC_014371_1_727) | -
Novobiocin transport via diffusion (extracellular to periplasm) | Novobiocin [extracellular space] ⇌ Novobiocin [periplasm] | several | - | none (spontaneous) | -
Novobiocin transport via TolC system | H+ [periplasm] + Novobiocin [periplasm] → H+ [cytosol] + Novobiocin [extracellular space] | several | - | NC_014370_1_484 or NC_014371_1_727 or (NC_014370_1_484 and NC_014371_1_727) | -
Rifampin transport via diffusion (extracellular to periplasm) | Rifampin [extracellular space] ⇌ Rifampin [periplasm] | several | - | none (spontaneous) | -
Rifampin transport via TolC system | H+ [periplasm] + Rifampin [periplasm] → H+ [cytosol] + Rifampin [extracellular space] | several | - | NC_014370_1_484 or NC_014371_1_727 or (NC_014370_1_484 and NC_014371_1_727) | -